bin_086 (David-Lee86/min-com-choc): phosphatidate biosynthesis (yeast)
Organism: an organism or community that the file does not name
5 reactions and 2 genes.

1. RXN-15044
   glycerone phosphate + oleoyl-CoA -> 1-oleoyl-2-lyso-glycerone phosphate + CoA  (cytosol)
   Genes: bin_086_contig4_114457_116808_-

2. RXN-15046
   1-oleoyl-2-lyso-glycerone phosphate + NADPH + H+ -> 1-oleoyl-sn-glycerol 3-phosphate + NADP+  (cytosol)

3. RXN-15043
   oleoyl-CoA + 1-oleoyl-sn-glycerol 3-phosphate -> bisoleoyl phosphatidate + CoA  (cytosol)

4. sn-Glycerol-3-phosphate:NAD+ 2-oxidoreductase (1.1.1.8-RXN)
   glycerone phosphate + NADH + H+ -> sn-glycerol 3-phosphate + NAD+  (cytosol)
   Genes: bin_086_contig8_457432_458202_+

5. RXNQT-4385 (RXN-15045)
   oleoyl-CoA + sn-glycerol 3-phosphate -> 1-oleoyl-sn-glycerol 3-phosphate + CoA  (cytosol)
   Genes: bin_086_contig4_114457_116808_-